Vitamin B6 metabolism in Streptococcus pneumoniae 2090008
Subsystem of AGORA2 Streptococcus pneumoniae 2090008, a genome-scale metabolic model of Streptococcus pneumoniae 2090008, version 2.01. It holds 3 reactions and 3 genes.

- Water + O-Phospho-4-hydroxy-L-threonine → 4-Hydroxy-L-threonine + hydrogenphosphate in the cytosol. 4-Hydroxy-L-threonine synthase (EC 4.2.3.1), encoded by AMCSP20_RS13495.
- Glyceraldehyde 3-phosphate + L-glutamine + D-ribulose 5-phosphate(2-) → L-glutamate + 3 Water + proton + hydrogenphosphate + Pyridoxal 5-phosphate in the cytosol. Pyridoxine biosynthesis glutamine amidotransferase (EC 2.4.2.-), encoded by AMCSP20_RS10510.
- ATP + Pyridoxal → ADP + proton + Pyridoxal 5-phosphate in the cytosol. Pyridoxal Kinase (EC 2.7.1.35), encoded by 914148.3.1609_12.peg.

Genes: AMCSP20_RS13495, AMCSP20_RS10510, 914148.3.1609_12.peg